AGORA 1.03 Campylobacter gracilis RM3268, a genome-scale metabolic model of Campylobacter gracilis RM3268: subsystems with one or two reactions

- 4-hydroxybenzoate + H+ ⇌ CO2 + Phenol in the cytosol. 4 hydroxybenzoate carboxy lyase phenol forming, encoded by g.2260.peg.1382.
Subsystem: Aminobenzoate degradation

- 4-Aminobutanal + H2O + NAD+ → 4-Aminobutanoate + 2 H+ + NADH in the cytosol. Aminobutyraldehyde Dehydrogenase (EC 1.2.1.-, 1.2.1.19, 1.2.1.3), encoded by g.2260.peg.1847.
- L-aspartate(1-) + H+ → beta-alanine + CO2 in the cytosol. Aspartate 1-Decarboxylase (EC 4.1.1.11, 4.1.1.15), encoded by 553220.3.peg.532.
Subsystem: beta-Alanine metabolism

- acyl carrier protein + Acetyl-CoA ⇌ Acetyl-ACP + CoA in the cytosol. Acetyl Coenzyme A Acp Transacylase (EC 2.3.1.-, 2.3.1.179, 2.3.1.180), encoded by g.2260.peg.390 and g.2260.peg.1221.
- acyl carrier protein + Malonyl-CoA ⇌ CoA + Malonyl-[acyl-carrier protein] in the cytosol. Malonyl Coenzyme A-Acp Transacylase (EC 2.3.1.-, 2.3.1.0, 2.3.1.39), encoded by g.2260.peg.2582.
Subsystem: Fatty acid oxidation

- L-cysteinylglycine + H2O → L-cysteine + Glycine in the cytosol. Alanyl Aminopeptidase (Cys-Gly) (EC 3.4.11.1, 3.4.11.2, 3.4.11.23), encoded by g.2260.peg.1213 or g.2260.peg.2161 or g.2260.peg.2470 or g.2260.peg.304 or g.2260.peg.2704 or (g.2260.peg.395 or g.2260.peg.2704).
Subsystem: Glutathione metabolism

- CTP + D-Glucose 1-phosphate + H+ ⇌ CDPglucose + Diphosphate in the cytosol. Glucose-1-phosphate cytidylyltransferase (EC 2.7.7.33), encoded by g.2260.peg.284.
Subsystem: Starch and sucrose metabolism

- dTTP + D-Glucose 1-phosphate + H+ → dTDP-glucose(2-) + Diphosphate in the cytosol. Glucose-1-Phosphate Thymidylyltransferase (EC 2.7.7.24), encoded by unknown gene.
- dTDP-glucose(2-) → dTDP-4-dehydro-6-deoxy-alpha-D-glucose(2-) + H2O in the cytosol. DTDPglucose 4, 6-Dehydratase (EC 4.2.1.46), encoded by unknown gene.
Subsystem: Nucleotide sugar metabolism

- L-Glutamyl-tRNA(Glu) + H+ + NADPH → L-Glutamate 1-semialdehyde + NADP+ + tRNA (Glu) in the cytosol. glutamyl-tRNA reductase (EC 1.2.1.70), encoded by g.2260.peg.2334.
- ATP + L-glutamate(1-) + tRNA (Glu) → AMP + L-Glutamyl-tRNA(Glu) + Diphosphate in the cytosol. Glutamyl-tRNA synthetase (EC 6.1.1, 6.1.1.17, 6.1.1.24), encoded by g.2260.peg.2143.
Subsystem: tRNA Charging

- CO2 + H2O ⇌ H+ + Bicarbonate in the cytosol. Carboxylic Acid Dissociation, encoded by g.2260.peg.229.
- Hydrogen peroxide + methanol → formaldehyde + 2 H2O in the cytosol. Peroxidase (Multiple Substrates) (EC 1.11.1.21, 1.11.1.6, 1.11.1.7), encoded by g.2260.peg.477.
Subsystem: Miscellaneous

- L-cysteate(1-) + H+ → CO2 + Taurine in the cytosol. 3-Sulfoalanine Carboxy-Lyase (EC 4.1.1.15, 4.1.1.29), encoded by g.2260.peg.2633.
Subsystem: Taurine and hypotaurine metabolism

- H2O + Diphosphate → H+ + 2 phosphate in the cytosol. Inorganic Diphosphatase (EC 3.6.1.1), encoded by g.2260.peg.103.
Subsystem: Oxidative phosphorylation

- NADP+ + Protein dithiol ⇌ H+ + NADPH + Protein disulfide in the cytosol. NADPH protein-disulfide oxidoreductase, encoded by g.2260.peg.885.
- H2O + Peptide-L-methionine + Oxidized thioredoxin ⇌ Peptide-L-methionine (R)-S-oxide + Reduced thioredoxin in the cytosol. Peptide-methionine thioredoxin-disulfide S-oxidoreductase, encoded by g.2260.peg.1792.
Subsystem: Others

- H2O + Sedoheptulose 1,7-bisphosphate → phosphate + Sedoheptulose 7-phosphate in the cytosol. Sedoheptulose 1,7-bisphosphate 1-phosphohydrolase, encoded by g.2260.peg.1534.
Subsystem: Carbon fixation in photosynthetic organisms

- ATP + H2O + Selenide → AMP + phosphate + Selenophosphate in the cytosol. Selenophosphate Synthase (EC 2.7.9.3), encoded by g.2260.peg.1700.
Subsystem: Selenoamino acid metabolism

- ATP + D-glycerate → 3-Phospho-D-glycerate + ADP + H+ in the cytosol. ATP:(R)-Glycerate 3-Phosphotransferase Ec:2.7.1.31, encoded by g.2260.peg.1577 or g.2260.peg.73.
Subsystem: Unassigned